Biosynthesis of type II polyketide products in Bacillus cereus (strain ATCC 14579 / DSM 31)
Subsystem of Path2Models BMID000000140291, a genome-scale metabolic model of Bacillus cereus (strain ATCC 14579 / DSM 31). It holds 1 reaction and 1 gene.
The model assigns no subsystems; reactions are grouped by the KEGG pathway of their KEGG reaction, so a group may be only a fragment of its pathway. Arrows are two-way because the pipeline did not curate directions.

- 2 H(+) + NADH(2-) + flavin mononucleotide <=> FMNH2 + NAD(+) in the intracellular. FMNH2:NAD+ oxidoreductase (EC 1.5.1.-, 1.5.1.29, 1.5.1.39, 1.5.1.41, 1.5.1.42), encoded by MetaCyc_GJEU_5314_MONOMER.